One subsystem of Path2Models BMID000000140801, a genome-scale metabolic model of Nitratiruptor sp. (strain SB155-2): 4 reactions and 2 genes.
The model assigns no subsystems; reactions are grouped by the KEGG pathway of their KEGG reaction, so a group may be only a fragment of its pathway. Arrows are two-way because the pipeline did not curate directions.

1. protein N6-(octanoyl)lysine:sulfur sulfurtransferase, EC 2.8.1.8
   2 5'-deoxyadenosine + 2 L-methionine zwitterion + a [lipoyl-carrier protein] N6-lipoyl-L-lysine ⇌ 2 S-adenosyl-L-methionine + Protein N6-(octanoyl)lysine + 2 a sulfur acceptor  (intracellular)
   Genes: NIS_0925

2. octanoyl-[acp]:protein N6-octanoyltransferase, EC 2.3.1.181
   apoprotein + octanoyl-[acyl-carrier protein] ⇌ Protein N6-(octanoyl)lysine + holo-[acyl-carrier protein]  (intracellular)
   Genes: NIS_0926

3. lipoyl-[acp]:protein N6-lipoyltransferase, EC 2.3.1.181
   holo-[acyl-carrier protein] + a [lipoyl-carrier protein] N6-lipoyl-L-lysine ⇌ Lipoyl-[acp] + apoprotein  (intracellular)
   Genes: NIS_0926

4. octanoyl-[acp]:sulfur sulfurtransferase, EC 2.8.1.8
   2 5'-deoxyadenosine + 2 L-methionine zwitterion + Lipoyl-[acp] ⇌ 2 S-adenosyl-L-methionine + 2 a sulfur acceptor + octanoyl-[acyl-carrier protein]  (intracellular)
   Genes: NIS_0925

Subsystem: Lipoic acid metabolism